Reactions with no subsystem in Komagataella phaffii GS115 (part 86 of 129)
Subsystem of modelPP_Glucoseoxidase (edkerk/pcSecYeastSpecies), a genome-scale metabolic model of Komagataella phaffii GS115. It holds 18094 reactions and 849 genes.

15177. PAS_chr4_0877_M8_s_COPII_normal_ERGL1A_sec_Sec12p_Sar1p_Sec23p_Sec24p_Erv29p_Bet1p_Bos1p_complex Pre budding complex forming for soluble proteins (PAS_chr4_0877_COPII_normal_ERGL1A_sec_Sec12p_Sar1p_Sec23p_Sec24p_Erv29p_Bet1p_Bos1p_complex)
   H2O + GTP + PAS_chr4_0877_M8 => Phosphate + H+ + GDP + PAS_chr4_0877_M8_COP_coated  (endoplasmic reticulum)

15178. PAS_chr4_0877_M8_s_COPII_normal_ERGL1A_sec_Sec12p_Sar1p_Shl23p_Lst1p_Erv29p_Bet1p_Bos1p_complex Pre budding complex forming for soluble proteins (PAS_chr4_0877_COPII_normal_ERGL1A_sec_Sec12p_Sar1p_Shl23p_Lst1p_Erv29p_Bet1p_Bos1p_complex)
   H2O + GTP + PAS_chr4_0877_M8 => Phosphate + H+ + GDP + PAS_chr4_0877_M8_COP_coated  (endoplasmic reticulum)

15179. PAS chr4 0877 M9 ERAD misfold sec Kar2p complex (PAS_chr4_0877_misfold_ERAD_sec_Kar2p_complex)
   8 ATP + 8 H2O + PAS_chr4_0877_M9 => 8 ADP + 8 Phosphate + 8 H+ + PAS_chr4_0877_M9_misf  (endoplasmic reticulum)

15180. PAS chr4 0877 M9 ERAD2B (PAS_chr4_0877_ERAD2B)
   PAS_chr4_0877_M9_misf => PAS_chr4_0877_M9_misf_G1  (endoplasmic reticulum)

15181. PAS_chr4_0877_M9_ER demanosylation_s_ERAD3A_sec_Mns1p_complex (PAS_chr4_0877_ERAD3A_sec_Mns1p_complex)
   H2O + PAS_chr4_0877_M9_misf_G1 => D-Mannose + PAS_chr4_0877_M9_misf_G2  (endoplasmic reticulum)

15182. PAS_chr4_0877_M9_ERNG_FL_NG_Htm1p_Pdi1P complex ER demanosylation (PAS_chr4_0877_ERAD4A_sec_Mnl1p_Pdi1p_complex)
   H2O + PAS_chr4_0877_M9_misf_G2 => D-Mannose + PAS_chr4_0877_M9_misf_G3  (endoplasmic reticulum)

15183. PAS chr4 0877 M9 GPImisfoldII (PAS_chr4_0877_ERAD5B)
   PAS_chr4_0877_M9_misf_G3 => PAS_chr4_0877_M9_misf_G4  (endoplasmic reticulum)

15184. PAS_chr4_0877_M9_Survaliancecplx formation of misfoled protein_Yos9p_Hrd3p_Hrd1p_Usa1p_Der1p (PAS_chr4_0877_ERADL_sec_Ubc6p_Ubc7p_Yos9p_Hrd1p_Hrd3p_Der1p_Usa1p_complex)
   PAS_chr4_0877_M9_misf_G4 => PAS_chr4_0877_M9_misf_G5  (endoplasmic reticulum)

15185. PAS chr4 0877 M9 cycle accumulation (PAS_chr4_0877_cycle_accumulation)
   PAS_chr4_0877_M9_misf => PAS_chr4_0877_M9_misf2  (endoplasmic reticulum)

15186. PAS chr4 0877 M9 cycle accumulation sec acc kar2p complex (PAS_chr4_0877_cycle_accumulation_sec_acc_Kar2p_complex)
   80 ATP + 80 H2O + PAS_chr4_0877_M9_misf2 => 80 ADP + 80 Phosphate + 80 H+ + PAS_chr4_0877_M9_misfolding_acc  (endoplasmic reticulum)

15187. PAS_chr4_0907 folding into c (PAS_chr4_0907_folding_c)
   PAS_chr4_0907_peptide => PAS_chr4_0907_folding  (cytoplasm)

15188. PAS_chr4_0907 Misfolding (PAS_chr4_0907_misfold_c)
   PAS_chr4_0907_folding => PAS_chr4_0907_misfolding  (cytoplasm)

15189. PAS_chr4_0907 Misfolding (PAS_chr4_0907_degradation_misfolding_c)
   PAS_chr4_0907_misfolding => PAS_chr4_0907_subunit  (cytoplasm)

15190. r_PAS_chr4_0907_subunit_degradation
   390 H2O + 390 ATP + PAS_chr4_0907_subunit => 390 H+ + 390 Phosphate + 11 L-Glutamine + 19 L-Glutamate + 390 ADP + 2 L-Methionine + 21 L-Serine + 17 L-Alanine + 22 L-Aspartate + 15 Glycine + 29 L-Asparagine + 15 L-Arginine + 9 L-Tryptophan + 16 L-Phenylalanine + 22 L-Lysine + 9 L-Tyrosine + 9 L-Threonine + 5 L-Cysteine + 21 L-Leucine + 8 L-Histidine + 18 L-Valine + 8 L-Proline + 25 L-Isoleucine  (cytoplasm)

15191. PAS_chr4_0912 folding into c (PAS_chr4_0912_folding_c)
   PAS_chr4_0912_peptide => PAS_chr4_0912_folding  (cytoplasm)

15192. PAS_chr4_0912 Misfolding (PAS_chr4_0912_misfold_c)
   PAS_chr4_0912_folding => PAS_chr4_0912_misfolding  (cytoplasm)

15193. PAS_chr4_0912 Misfolding (PAS_chr4_0912_degradation_misfolding_c)
   PAS_chr4_0912_misfolding => PAS_chr4_0912_subunit  (cytoplasm)

15194. r_PAS_chr4_0912_subunit_degradation
   751 H2O + 751 ATP + PAS_chr4_0912_subunit => 751 H+ + 751 Phosphate + 17 L-Glutamine + 33 L-Glutamate + 751 ADP + 12 L-Methionine + 71 L-Serine + 30 L-Alanine + 33 L-Aspartate + 29 Glycine + 35 L-Asparagine + 37 L-Arginine + 6 L-Tryptophan + 19 L-Phenylalanine + 31 L-Lysine + 15 L-Tyrosine + 32 L-Threonine + 5 L-Cysteine + 62 L-Leucine + 18 L-Histidine + 33 L-Valine + 36 L-Proline + 25 L-Isoleucine  (cytoplasm)

15195. PAS_chr4_0922 folding into c (PAS_chr4_0922_folding_c)
   PAS_chr4_0922_peptide => PAS_chr4_0922_folding  (cytoplasm)

15196. PAS_chr4_0922 Misfolding (PAS_chr4_0922_misfold_c)
   PAS_chr4_0922_folding => PAS_chr4_0922_misfolding  (cytoplasm)

15197. PAS_chr4_0922 Misfolding (PAS_chr4_0922_degradation_misfolding_c)
   PAS_chr4_0922_misfolding => PAS_chr4_0922_subunit  (cytoplasm)

15198. r_PAS_chr4_0922_subunit_degradation
   323 H2O + 323 ATP + PAS_chr4_0922_subunit => 323 H+ + 323 Phosphate + 10 L-Glutamine + 17 L-Glutamate + 323 ADP + 5 L-Methionine + 14 L-Serine + 9 L-Alanine + 18 L-Aspartate + 17 Glycine + 12 L-Asparagine + 14 L-Arginine + 3 L-Tryptophan + 12 L-Phenylalanine + 15 L-Lysine + 10 L-Tyrosine + 13 L-Threonine + 37 L-Leucine + 8 L-Histidine + 14 L-Valine + 9 L-Proline + 13 L-Isoleucine  (cytoplasm)

15199. PAS_chr4_0925 folding into c (PAS_chr4_0925_folding_c)
   PAS_chr4_0925_peptide => PAS_chr4_0925_folding  (cytoplasm)

15200. PAS_chr4_0925 Misfolding (PAS_chr4_0925_misfold_c)
   PAS_chr4_0925_folding => PAS_chr4_0925_misfolding  (cytoplasm)

15201. PAS_chr4_0925 Misfolding (PAS_chr4_0925_degradation_misfolding_c)
   PAS_chr4_0925_misfolding => PAS_chr4_0925_subunit  (cytoplasm)

15202. r_PAS_chr4_0925_subunit_degradation
   176 H2O + 176 ATP + PAS_chr4_0925_subunit => 176 H+ + 176 Phosphate + 4 L-Glutamine + 18 L-Glutamate + 176 ADP + 4 L-Methionine + 10 L-Serine + 9 L-Alanine + 12 L-Aspartate + 8 Glycine + 7 L-Asparagine + 3 L-Arginine + 2 L-Phenylalanine + 8 L-Lysine + 5 L-Tyrosine + 6 L-Threonine + 2 L-Cysteine + 9 L-Leucine + 3 L-Histidine + 9 L-Valine + 6 L-Proline + 12 L-Isoleucine  (cytoplasm)

15203. PAS_chr4_0940 folding into c (PAS_chr4_0940_folding_c)
   PAS_chr4_0940_peptide => PAS_chr4_0940_folding  (cytoplasm)

15204. PAS_chr4_0940 Misfolding (PAS_chr4_0940_misfold_c)
   PAS_chr4_0940_folding => PAS_chr4_0940_misfolding  (cytoplasm)

15205. PAS_chr4_0940 Misfolding (PAS_chr4_0940_degradation_misfolding_c)
   PAS_chr4_0940_misfolding => PAS_chr4_0940_subunit  (cytoplasm)

15206. r_PAS_chr4_0940_subunit_degradation
   374 H2O + 374 ATP + PAS_chr4_0940_subunit => 374 H+ + 374 Phosphate + 10 L-Glutamine + 27 L-Glutamate + 374 ADP + 7 L-Methionine + 20 L-Serine + 14 L-Alanine + 12 L-Aspartate + 21 Glycine + 10 L-Asparagine + 14 L-Arginine + 3 L-Tryptophan + 12 L-Phenylalanine + 21 L-Lysine + 8 L-Tyrosine + 16 L-Threonine + 4 L-Cysteine + 28 L-Leucine + 2 L-Histidine + 23 L-Valine + 17 L-Proline + 20 L-Isoleucine  (cytoplasm)

15207. PAS_chr4_0953_Post_translation_PSTA_sec_RAC_complex
   PAS_chr4_0953_peptide => PAS_chr4_0953_translocate_1  (cytoplasm)

15208. PAS_chr4_0953_Post_translation_PSTA_sec_Ssa1_Ydj1_Snl1_complex
   H2O + ATP + PAS_chr4_0953_translocate_1 => H+ + Phosphate + ADP + PAS_chr4_0953_translocate_2  (cytoplasm)

15209. PAS_chr4_0953_Post_translation_PSTA_sec_SEC61SEC63C_complex
   PAS_chr4_0953_translocate_2 => PAS_chr4_0953_translocate_3  (cytoplasm)

15210. PAS_chr4_0968 folding into c (PAS_chr4_0968_folding_c)
   PAS_chr4_0968_peptide => PAS_chr4_0968_folding  (cytoplasm)

15211. PAS_chr4_0968 Misfolding (PAS_chr4_0968_misfold_c)
   PAS_chr4_0968_folding => PAS_chr4_0968_misfolding  (cytoplasm)

15212. PAS_chr4_0968 Misfolding (PAS_chr4_0968_degradation_misfolding_c)
   PAS_chr4_0968_misfolding => PAS_chr4_0968_subunit  (cytoplasm)

15213. r_PAS_chr4_0968_subunit_degradation
   449 H2O + 449 ATP + PAS_chr4_0968_subunit => 449 H+ + 449 Phosphate + 13 L-Glutamine + 23 L-Glutamate + 449 ADP + 6 L-Methionine + 18 L-Serine + 13 L-Alanine + 16 L-Aspartate + 17 Glycine + 30 L-Asparagine + 19 L-Arginine + 2 L-Tryptophan + 13 L-Phenylalanine + 28 L-Lysine + 8 L-Tyrosine + 16 L-Threonine + 7 L-Cysteine + 46 L-Leucine + 11 L-Histidine + 27 L-Valine + 10 L-Proline + 24 L-Isoleucine  (cytoplasm)

15214. PAS_chr4_0974 folding into c (PAS_chr4_0974_folding_c)
   PAS_chr4_0974_peptide => PAS_chr4_0974_folding  (cytoplasm)

15215. PAS_chr4_0974 Misfolding (PAS_chr4_0974_misfold_c)
   PAS_chr4_0974_folding => PAS_chr4_0974_misfolding  (cytoplasm)

15216. PAS_chr4_0974 Misfolding (PAS_chr4_0974_degradation_misfolding_c)
   PAS_chr4_0974_misfolding => PAS_chr4_0974_subunit  (cytoplasm)

15217. r_PAS_chr4_0974_subunit_degradation
   500 H2O + 500 ATP + PAS_chr4_0974_subunit => 500 H+ + 500 Phosphate + 17 L-Glutamine + 15 L-Glutamate + 500 ADP + 5 L-Methionine + 30 L-Serine + 37 L-Alanine + 28 L-Aspartate + 25 Glycine + 16 L-Asparagine + 15 L-Arginine + 7 L-Tryptophan + 13 L-Phenylalanine + 28 L-Lysine + 12 L-Tyrosine + 15 L-Threonine + L-Cysteine + 41 L-Leucine + 11 L-Histidine + 28 L-Valine + 21 L-Proline + 21 L-Isoleucine  (cytoplasm)

15218. PAS_chr4_0988 folding into c (PAS_chr4_0988_folding_c)
   PAS_chr4_0988_peptide => PAS_chr4_0988_folding  (cytoplasm)

15219. PAS_chr4_0988 Misfolding (PAS_chr4_0988_misfold_c)
   PAS_chr4_0988_folding => PAS_chr4_0988_misfolding  (cytoplasm)

15220. PAS_chr4_0988 Misfolding (PAS_chr4_0988_degradation_misfolding_c)
   PAS_chr4_0988_misfolding => PAS_chr4_0988_subunit  (cytoplasm)

15221. r_PAS_chr4_0988_subunit_degradation
   379 H2O + 379 ATP + PAS_chr4_0988_subunit => 379 H+ + 379 Phosphate + 7 L-Glutamine + 14 L-Glutamate + 379 ADP + 5 L-Methionine + 29 L-Serine + 30 L-Alanine + 14 L-Aspartate + 21 Glycine + 23 L-Asparagine + 9 L-Arginine + 5 L-Tryptophan + 9 L-Phenylalanine + 15 L-Lysine + 13 L-Tyrosine + 14 L-Threonine + 6 L-Cysteine + 19 L-Leucine + 3 L-Histidine + 25 L-Valine + 11 L-Proline + 21 L-Isoleucine  (cytoplasm)

15222. PAS_chr4_0990 folding into c (PAS_chr4_0990_folding_c)
   PAS_chr4_0990_peptide => PAS_chr4_0990_folding  (cytoplasm)

15223. PAS_chr4_0990 Misfolding (PAS_chr4_0990_misfold_c)
   PAS_chr4_0990_folding => PAS_chr4_0990_misfolding  (cytoplasm)

15224. PAS_chr4_0990 Misfolding (PAS_chr4_0990_degradation_misfolding_c)
   PAS_chr4_0990_misfolding => PAS_chr4_0990_subunit  (cytoplasm)

15225. r_PAS_chr4_0990_subunit_degradation
   592 H2O + 592 ATP + PAS_chr4_0990_subunit => 592 H+ + 592 Phosphate + 15 L-Glutamine + 31 L-Glutamate + 592 ADP + 3 L-Methionine + 31 L-Serine + 24 L-Alanine + 31 L-Aspartate + 9 Glycine + 36 L-Asparagine + 8 L-Arginine + 8 L-Tryptophan + 15 L-Phenylalanine + 43 L-Lysine + 13 L-Tyrosine + 26 L-Threonine + L-Cysteine + 80 L-Leucine + 8 L-Histidine + 37 L-Valine + 12 L-Proline + 26 L-Isoleucine  (cytoplasm)

15226. PAS_chr4_0994_Post_translation_PSTA_sec_RAC_complex
   PAS_chr4_0994_peptide => PAS_chr4_0994_translocate_1  (cytoplasm)

15227. PAS_chr4_0994_Post_translation_PSTA_sec_Ssa1_Ydj1_Snl1_complex
   H2O + ATP + PAS_chr4_0994_translocate_1 => H+ + Phosphate + ADP + PAS_chr4_0994_translocate_2  (cytoplasm)

15228. PAS_chr4_0994_Post_translation_PSTA_sec_SEC61SEC63C_complex
   PAS_chr4_0994_translocate_2 => PAS_chr4_0994_translocate_3  (cytoplasm)

15229. PAS_chr4_0994_ERNG_NG_OSTC_complex ER N-glycosylation (PAS_chr4_0994_ERNG_NG_sec_OSTC_complex)
   2 (Glc)3(GlcNAc)2(Man)9(PP-Dol)1 + PAS_chr4_0994 => 2 Dolichyl phosphate + PAS_chr4_0994_G3M9  (endoplasmic reticulum)

15230. PAS_chr4_0994_ERNG_FLI_NG_Cwh41p_complex ER Glycan trimming I (PAS_chr4_0994_ERNG_FLI_NG_sec_Cwh41p_complex)
   2 H2O + PAS_chr4_0994_G3M9 => 2 D-Glucose + PAS_chr4_0994_G2M9  (endoplasmic reticulum)

15231. PAS_chr4_0994_ERNG_FLII_NG_Rot2p_complex ER Glycan trimming II (PAS_chr4_0994_ERNG_FLII_NG_sec_Rot2p_complex)
   2 H2O + PAS_chr4_0994_G2M9 => 2 D-Glucose + PAS_chr4_0994_G1M9  (endoplasmic reticulum)

15232. PAS_chr4_0994_ERNG_FLIII_NG_Rot2p_complex ER Glycan trimming III (PAS_chr4_0994_ERNG_FLIII_NG_sec_Rot2p_complex)
   2 H2O + PAS_chr4_0994_G1M9 => 2 D-Glucose + PAS_chr4_0994_M9  (endoplasmic reticulum)

15233. PAS_chr4_0994_ERNG_FLIV_NG_Mns1p_complex ER demanosylation I (PAS_chr4_0994_ERNG_FLIV_NG_sec_Mns1p_complex)
   2 H2O + PAS_chr4_0994_M9 => 2 D-Mannose + PAS_chr4_0994_M8  (endoplasmic reticulum)

15234. PAS_chr4_0994_M8_s_COPII_normal_ERGL1A_sec_Sec12p_Sar1p_Sec23p_Sec24p_Erv29p_Bet1p_Bos1p_complex Pre budding complex forming for soluble proteins (PAS_chr4_0994_COPII_normal_ERGL1A_sec_Sec12p_Sar1p_Sec23p_Sec24p_Erv29p_Bet1p_Bos1p_complex)
   H2O + GTP + PAS_chr4_0994_M8 => Phosphate + H+ + GDP + PAS_chr4_0994_M8_COP_coated  (endoplasmic reticulum)

15235. PAS_chr4_0994_M8_s_COPII_normal_ERGL1A_sec_Sec12p_Sar1p_Shl23p_Lst1p_Erv29p_Bet1p_Bos1p_complex Pre budding complex forming for soluble proteins (PAS_chr4_0994_COPII_normal_ERGL1A_sec_Sec12p_Sar1p_Shl23p_Lst1p_Erv29p_Bet1p_Bos1p_complex)
   H2O + GTP + PAS_chr4_0994_M8 => Phosphate + H+ + GDP + PAS_chr4_0994_M8_COP_coated  (endoplasmic reticulum)

15236. PAS chr4 0994 M9 ERAD misfold sec Kar2p complex (PAS_chr4_0994_misfold_ERAD_sec_Kar2p_complex)
   14 ATP + 14 H2O + PAS_chr4_0994_M9 => 14 ADP + 14 Phosphate + 14 H+ + PAS_chr4_0994_M9_misf  (endoplasmic reticulum)

15237. PAS chr4 0994 M9 ERAD2B (PAS_chr4_0994_ERAD2B)
   PAS_chr4_0994_M9_misf => PAS_chr4_0994_M9_misf_G1  (endoplasmic reticulum)

15238. PAS_chr4_0994_M9_ER demanosylation_s_ERAD3A_sec_Mns1p_complex (PAS_chr4_0994_ERAD3A_sec_Mns1p_complex)
   2 H2O + PAS_chr4_0994_M9_misf_G1 => 2 D-Mannose + PAS_chr4_0994_M9_misf_G2  (endoplasmic reticulum)

15239. PAS_chr4_0994_M9_ERNG_FL_NG_Htm1p_Pdi1P complex ER demanosylation (PAS_chr4_0994_ERAD4A_sec_Mnl1p_Pdi1p_complex)
   2 H2O + PAS_chr4_0994_M9_misf_G2 => 2 D-Mannose + PAS_chr4_0994_M9_misf_G3  (endoplasmic reticulum)

15240. PAS chr4 0994 M9 GPImisfoldII (PAS_chr4_0994_ERAD5B)
   PAS_chr4_0994_M9_misf_G3 => PAS_chr4_0994_M9_misf_G4  (endoplasmic reticulum)

15241. PAS_chr4_0994_M9_Survaliancecplx formation of misfoled protein_Yos9p_Hrd3p_Hrd1p_Usa1p_Der1p (PAS_chr4_0994_ERADL_sec_Ubc6p_Ubc7p_Yos9p_Hrd1p_Hrd3p_Der1p_Usa1p_complex)
   PAS_chr4_0994_M9_misf_G4 => PAS_chr4_0994_M9_misf_G5  (endoplasmic reticulum)

15242. PAS chr4 0994 M9 cycle accumulation (PAS_chr4_0994_cycle_accumulation)
   PAS_chr4_0994_M9_misf => PAS_chr4_0994_M9_misf2  (endoplasmic reticulum)

15243. PAS chr4 0994 M9 cycle accumulation sec acc kar2p complex (PAS_chr4_0994_cycle_accumulation_sec_acc_Kar2p_complex)
   140 ATP + 140 H2O + PAS_chr4_0994_M9_misf2 => 140 ADP + 140 Phosphate + 140 H+ + PAS_chr4_0994_M9_misfolding_acc  (endoplasmic reticulum)

15244. PAS_chr4_0996 folding into c (PAS_chr4_0996_folding_c)
   PAS_chr4_0996_peptide => PAS_chr4_0996_folding  (cytoplasm)

15245. PAS_chr4_0996 Misfolding (PAS_chr4_0996_misfold_c)
   PAS_chr4_0996_folding => PAS_chr4_0996_misfolding  (cytoplasm)

15246. PAS_chr4_0996 Misfolding (PAS_chr4_0996_degradation_misfolding_c)
   PAS_chr4_0996_misfolding => PAS_chr4_0996_subunit  (cytoplasm)

15247. r_PAS_chr4_0996_subunit_degradation
   232 H2O + 232 ATP + PAS_chr4_0996_subunit => 232 H+ + 232 Phosphate + 6 L-Glutamine + 13 L-Glutamate + 232 ADP + 4 L-Methionine + 8 L-Serine + 11 L-Alanine + 11 L-Aspartate + 14 Glycine + 6 L-Asparagine + 6 L-Arginine + 2 L-Tryptophan + 9 L-Phenylalanine + 14 L-Lysine + 7 L-Tyrosine + 10 L-Threonine + 2 L-Cysteine + 12 L-Leucine + 5 L-Histidine + 13 L-Valine + 12 L-Proline + 15 L-Isoleucine  (cytoplasm)

15248. r_PAS_chr1-1_0286_peptide_translation
   2970 H2O + 1485 ATP + 1485 GTP + 42 L-Tyrosyl-tRNA(Tyr) + 29 L-Alanyl-tRNA(Ala) + 26 L-Arginyl-tRNA(Arg) + 29 L-Asparaginyl-tRNA(Asn) + 7 L-Cysteinyl-tRNA(Cys) + 23 L-Glutaminyl-tRNA(Gln) + 55 Glycyl-tRNA(Gly) + 26 L-Histidyl-tRNA(His) + 52 L-Isoleucyl-tRNA(Ile) + 77 L-Leucyl-tRNA(Leu) + 45 L-Lysine-tRNA (Lys) + 10 L-Methionyl-tRNA (Met) + 64 L-Phenylalanyl-tRNA(Phe) + 35 L-Prolyl-tRNA(Pro) + 50 L-Seryl-tRNA(Ser) + 33 L-Threonyl-tRNA(Thr) + 18 L-Tryptophanyl-tRNA(Trp) + 61 L-Valyl-tRNA(Val) + 28 L-Aspartyl-tRNA(Asp) + 32 L-Glutamyl-tRNA(Glu) => 2970 H+ + 2970 Phosphate + 1485 ADP + 1485 GDP + 42 tRNA(Tyr) + 29 tRNA(Ala) + 26 tRNA(Arg) + 29 tRNA(Asn) + 7 tRNA(Cys) + 23 tRNA(Gln) + 55 tRNA(Gly) + 26 tRNA(His) + 52 tRNA(Ile) + 77 tRNA(Leu) + 45 tRNA(Lys) + 10 tRNA(Met) + 64 tRNA(Phe) + 35 tRNA(Pro) + 50 tRNA(Ser) + 33 tRNA(Thr) + 18 tRNA(Trp) + 61 tRNA(Val) + 28 tRNA(Asp) + 32 tRNA (Glu) + PAS_chr1-1_0286_peptide  (cytoplasm)

15249. r_PAS_chr1-1_0287_peptide_translation
   2018 H2O + 1009 ATP + 1009 GTP + 24 L-Tyrosyl-tRNA(Tyr) + 48 L-Alanyl-tRNA(Ala) + 17 L-Arginyl-tRNA(Arg) + 22 L-Asparaginyl-tRNA(Asn) + 13 L-Cysteinyl-tRNA(Cys) + 14 L-Glutaminyl-tRNA(Gln) + 35 Glycyl-tRNA(Gly) + 7 L-Histidyl-tRNA(His) + 45 L-Isoleucyl-tRNA(Ile) + 49 L-Leucyl-tRNA(Leu) + 24 L-Lysine-tRNA (Lys) + 16 L-Methionyl-tRNA (Met) + 28 L-Phenylalanyl-tRNA(Phe) + 14 L-Prolyl-tRNA(Pro) + 29 L-Seryl-tRNA(Ser) + 39 L-Threonyl-tRNA(Thr) + 9 L-Tryptophanyl-tRNA(Trp) + 35 L-Valyl-tRNA(Val) + 17 L-Aspartyl-tRNA(Asp) + 19 L-Glutamyl-tRNA(Glu) => 2018 H+ + 2018 Phosphate + 1009 ADP + 1009 GDP + 24 tRNA(Tyr) + 48 tRNA(Ala) + 17 tRNA(Arg) + 22 tRNA(Asn) + 13 tRNA(Cys) + 14 tRNA(Gln) + 35 tRNA(Gly) + 7 tRNA(His) + 45 tRNA(Ile) + 49 tRNA(Leu) + 24 tRNA(Lys) + 16 tRNA(Met) + 28 tRNA(Phe) + 14 tRNA(Pro) + 29 tRNA(Ser) + 39 tRNA(Thr) + 9 tRNA(Trp) + 35 tRNA(Val) + 17 tRNA(Asp) + 19 tRNA (Glu) + PAS_chr1-1_0287_peptide  (cytoplasm)

15250. r_PAS_chr1-1_0299_peptide_translation
   1770 H2O + 885 ATP + 885 GTP + 16 L-Tyrosyl-tRNA(Tyr) + 19 L-Alanyl-tRNA(Ala) + 15 L-Arginyl-tRNA(Arg) + 22 L-Asparaginyl-tRNA(Asn) + 3 L-Cysteinyl-tRNA(Cys) + 31 L-Glutaminyl-tRNA(Gln) + 8 Glycyl-tRNA(Gly) + 9 L-Histidyl-tRNA(His) + 38 L-Isoleucyl-tRNA(Ile) + 61 L-Leucyl-tRNA(Leu) + 39 L-Lysine-tRNA (Lys) + 8 L-Methionyl-tRNA (Met) + 13 L-Phenylalanyl-tRNA(Phe) + 6 L-Prolyl-tRNA(Pro) + 33 L-Seryl-tRNA(Ser) + 33 L-Threonyl-tRNA(Thr) + 3 L-Tryptophanyl-tRNA(Trp) + 23 L-Valyl-tRNA(Val) + 24 L-Aspartyl-tRNA(Asp) + 38 L-Glutamyl-tRNA(Glu) => 1770 H+ + 1770 Phosphate + 885 ADP + 885 GDP + 16 tRNA(Tyr) + 19 tRNA(Ala) + 15 tRNA(Arg) + 22 tRNA(Asn) + 3 tRNA(Cys) + 31 tRNA(Gln) + 8 tRNA(Gly) + 9 tRNA(His) + 38 tRNA(Ile) + 61 tRNA(Leu) + 39 tRNA(Lys) + 8 tRNA(Met) + 13 tRNA(Phe) + 6 tRNA(Pro) + 33 tRNA(Ser) + 33 tRNA(Thr) + 3 tRNA(Trp) + 23 tRNA(Val) + 24 tRNA(Asp) + 38 tRNA (Glu) + PAS_chr1-1_0299_peptide  (cytoplasm)

15251. r_PAS_chr1-1_0309_peptide_translation
   2314 H2O + 1157 ATP + 1157 GTP + 23 L-Tyrosyl-tRNA(Tyr) + 45 L-Alanyl-tRNA(Ala) + 25 L-Arginyl-tRNA(Arg) + 16 L-Asparaginyl-tRNA(Asn) + 7 L-Cysteinyl-tRNA(Cys) + 18 L-Glutaminyl-tRNA(Gln) + 49 Glycyl-tRNA(Gly) + 8 L-Histidyl-tRNA(His) + 36 L-Isoleucyl-tRNA(Ile) + 44 L-Leucyl-tRNA(Leu) + 34 L-Lysine-tRNA (Lys) + 14 L-Methionyl-tRNA (Met) + 24 L-Phenylalanyl-tRNA(Phe) + 28 L-Prolyl-tRNA(Pro) + 53 L-Seryl-tRNA(Ser) + 31 L-Threonyl-tRNA(Thr) + 5 L-Tryptophanyl-tRNA(Trp) + 43 L-Valyl-tRNA(Val) + 30 L-Aspartyl-tRNA(Asp) + 45 L-Glutamyl-tRNA(Glu) => 2314 H+ + 2314 Phosphate + 1157 ADP + 1157 GDP + 23 tRNA(Tyr) + 45 tRNA(Ala) + 25 tRNA(Arg) + 16 tRNA(Asn) + 7 tRNA(Cys) + 18 tRNA(Gln) + 49 tRNA(Gly) + 8 tRNA(His) + 36 tRNA(Ile) + 44 tRNA(Leu) + 34 tRNA(Lys) + 14 tRNA(Met) + 24 tRNA(Phe) + 28 tRNA(Pro) + 53 tRNA(Ser) + 31 tRNA(Thr) + 5 tRNA(Trp) + 43 tRNA(Val) + 30 tRNA(Asp) + 45 tRNA (Glu) + PAS_chr1-1_0309_peptide  (cytoplasm)

15252. r_PAS_chr1-1_0313_peptide_translation
   1746 H2O + 873 ATP + 873 GTP + 13 L-Tyrosyl-tRNA(Tyr) + 35 L-Alanyl-tRNA(Ala) + 22 L-Arginyl-tRNA(Arg) + 21 L-Asparaginyl-tRNA(Asn) + 9 L-Cysteinyl-tRNA(Cys) + 11 L-Glutaminyl-tRNA(Gln) + 28 Glycyl-tRNA(Gly) + 14 L-Histidyl-tRNA(His) + 35 L-Isoleucyl-tRNA(Ile) + 37 L-Leucyl-tRNA(Leu) + 29 L-Lysine-tRNA (Lys) + 6 L-Methionyl-tRNA (Met) + 16 L-Phenylalanyl-tRNA(Phe) + 16 L-Prolyl-tRNA(Pro) + 24 L-Seryl-tRNA(Ser) + 27 L-Threonyl-tRNA(Thr) + L-Tryptophanyl-tRNA(Trp) + 32 L-Valyl-tRNA(Val) + 32 L-Aspartyl-tRNA(Asp) + 28 L-Glutamyl-tRNA(Glu) => 1746 H+ + 1746 Phosphate + 873 ADP + 873 GDP + 13 tRNA(Tyr) + 35 tRNA(Ala) + 22 tRNA(Arg) + 21 tRNA(Asn) + 9 tRNA(Cys) + 11 tRNA(Gln) + 28 tRNA(Gly) + 14 tRNA(His) + 35 tRNA(Ile) + 37 tRNA(Leu) + 29 tRNA(Lys) + 6 tRNA(Met) + 16 tRNA(Phe) + 16 tRNA(Pro) + 24 tRNA(Ser) + 27 tRNA(Thr) + tRNA(Trp) + 32 tRNA(Val) + 32 tRNA(Asp) + 28 tRNA (Glu) + PAS_chr1-1_0313_peptide  (cytoplasm)

15253. r_PAS_chr1-1_0315_peptide_translation
   342 H2O + 171 ATP + 171 GTP + 2 L-Tyrosyl-tRNA(Tyr) + 8 L-Alanyl-tRNA(Ala) + 6 L-Arginyl-tRNA(Arg) + 5 L-Asparaginyl-tRNA(Asn) + 8 L-Glutaminyl-tRNA(Gln) + 4 Glycyl-tRNA(Gly) + 2 L-Histidyl-tRNA(His) + 4 L-Isoleucyl-tRNA(Ile) + 6 L-Leucyl-tRNA(Leu) + 11 L-Lysine-tRNA (Lys) + 2 L-Methionyl-tRNA (Met) + 4 L-Phenylalanyl-tRNA(Phe) + L-Prolyl-tRNA(Pro) + 4 L-Seryl-tRNA(Ser) + 5 L-Threonyl-tRNA(Thr) + L-Valyl-tRNA(Val) + 3 L-Aspartyl-tRNA(Asp) + 9 L-Glutamyl-tRNA(Glu) => 342 H+ + 342 Phosphate + 171 ADP + 171 GDP + 2 tRNA(Tyr) + 8 tRNA(Ala) + 6 tRNA(Arg) + 5 tRNA(Asn) + 8 tRNA(Gln) + 4 tRNA(Gly) + 2 tRNA(His) + 4 tRNA(Ile) + 6 tRNA(Leu) + 11 tRNA(Lys) + 2 tRNA(Met) + 4 tRNA(Phe) + tRNA(Pro) + 4 tRNA(Ser) + 5 tRNA(Thr) + tRNA(Val) + 3 tRNA(Asp) + 9 tRNA (Glu) + PAS_chr1-1_0315_peptide  (cytoplasm)

15254. r_PAS_chr1-1_0319_peptide_translation
   1418 H2O + 709 ATP + 709 GTP + 12 L-Tyrosyl-tRNA(Tyr) + 30 L-Alanyl-tRNA(Ala) + 12 L-Arginyl-tRNA(Arg) + 19 L-Asparaginyl-tRNA(Asn) + 3 L-Cysteinyl-tRNA(Cys) + 10 L-Glutaminyl-tRNA(Gln) + 27 Glycyl-tRNA(Gly) + 10 L-Histidyl-tRNA(His) + 19 L-Isoleucyl-tRNA(Ile) + 26 L-Leucyl-tRNA(Leu) + 27 L-Lysine-tRNA (Lys) + 9 L-Methionyl-tRNA (Met) + 17 L-Phenylalanyl-tRNA(Phe) + 15 L-Prolyl-tRNA(Pro) + 29 L-Seryl-tRNA(Ser) + 17 L-Threonyl-tRNA(Thr) + 4 L-Tryptophanyl-tRNA(Trp) + 24 L-Valyl-tRNA(Val) + 21 L-Aspartyl-tRNA(Asp) + 23 L-Glutamyl-tRNA(Glu) => 1418 H+ + 1418 Phosphate + 709 ADP + 709 GDP + 12 tRNA(Tyr) + 30 tRNA(Ala) + 12 tRNA(Arg) + 19 tRNA(Asn) + 3 tRNA(Cys) + 10 tRNA(Gln) + 27 tRNA(Gly) + 10 tRNA(His) + 19 tRNA(Ile) + 26 tRNA(Leu) + 27 tRNA(Lys) + 9 tRNA(Met) + 17 tRNA(Phe) + 15 tRNA(Pro) + 29 tRNA(Ser) + 17 tRNA(Thr) + 4 tRNA(Trp) + 24 tRNA(Val) + 21 tRNA(Asp) + 23 tRNA (Glu) + PAS_chr1-1_0319_peptide  (cytoplasm)

15255. r_PAS_chr1-1_0322_peptide_translation
   514 H2O + 257 ATP + 257 GTP + 4 L-Tyrosyl-tRNA(Tyr) + 15 L-Alanyl-tRNA(Ala) + 6 L-Arginyl-tRNA(Arg) + 4 L-Asparaginyl-tRNA(Asn) + L-Cysteinyl-tRNA(Cys) + 3 L-Glutaminyl-tRNA(Gln) + 3 Glycyl-tRNA(Gly) + 2 L-Histidyl-tRNA(His) + 8 L-Isoleucyl-tRNA(Ile) + 18 L-Leucyl-tRNA(Leu) + 10 L-Lysine-tRNA (Lys) + 3 L-Methionyl-tRNA (Met) + 4 L-Phenylalanyl-tRNA(Phe) + 7 L-Prolyl-tRNA(Pro) + 7 L-Seryl-tRNA(Ser) + 7 L-Threonyl-tRNA(Thr) + L-Tryptophanyl-tRNA(Trp) + 8 L-Valyl-tRNA(Val) + 6 L-Aspartyl-tRNA(Asp) + 11 L-Glutamyl-tRNA(Glu) => 514 H+ + 514 Phosphate + 257 ADP + 257 GDP + 4 tRNA(Tyr) + 15 tRNA(Ala) + 6 tRNA(Arg) + 4 tRNA(Asn) + tRNA(Cys) + 3 tRNA(Gln) + 3 tRNA(Gly) + 2 tRNA(His) + 8 tRNA(Ile) + 18 tRNA(Leu) + 10 tRNA(Lys) + 3 tRNA(Met) + 4 tRNA(Phe) + 7 tRNA(Pro) + 7 tRNA(Ser) + 7 tRNA(Thr) + tRNA(Trp) + 8 tRNA(Val) + 6 tRNA(Asp) + 11 tRNA (Glu) + PAS_chr1-1_0322_peptide  (cytoplasm)

15256. r_PAS_chr1-1_0323_peptide_translation
   1346 H2O + 673 ATP + 673 GTP + 15 L-Tyrosyl-tRNA(Tyr) + 11 L-Alanyl-tRNA(Ala) + 13 L-Arginyl-tRNA(Arg) + 24 L-Asparaginyl-tRNA(Asn) + 4 L-Cysteinyl-tRNA(Cys) + 14 L-Glutaminyl-tRNA(Gln) + 15 Glycyl-tRNA(Gly) + 6 L-Histidyl-tRNA(His) + 19 L-Isoleucyl-tRNA(Ile) + 37 L-Leucyl-tRNA(Leu) + 23 L-Lysine-tRNA (Lys) + 9 L-Methionyl-tRNA (Met) + 24 L-Phenylalanyl-tRNA(Phe) + 23 L-Prolyl-tRNA(Pro) + 17 L-Seryl-tRNA(Ser) + 15 L-Threonyl-tRNA(Thr) + 2 L-Tryptophanyl-tRNA(Trp) + 18 L-Valyl-tRNA(Val) + 19 L-Aspartyl-tRNA(Asp) + 28 L-Glutamyl-tRNA(Glu) => 1346 H+ + 1346 Phosphate + 673 ADP + 673 GDP + 15 tRNA(Tyr) + 11 tRNA(Ala) + 13 tRNA(Arg) + 24 tRNA(Asn) + 4 tRNA(Cys) + 14 tRNA(Gln) + 15 tRNA(Gly) + 6 tRNA(His) + 19 tRNA(Ile) + 37 tRNA(Leu) + 23 tRNA(Lys) + 9 tRNA(Met) + 24 tRNA(Phe) + 23 tRNA(Pro) + 17 tRNA(Ser) + 15 tRNA(Thr) + 2 tRNA(Trp) + 18 tRNA(Val) + 19 tRNA(Asp) + 28 tRNA (Glu) + PAS_chr1-1_0323_peptide  (cytoplasm)

15257. r_PAS_chr1-1_0324_peptide_translation
   1562 H2O + 781 ATP + 781 GTP + 13 L-Tyrosyl-tRNA(Tyr) + 28 L-Alanyl-tRNA(Ala) + 12 L-Arginyl-tRNA(Arg) + 25 L-Asparaginyl-tRNA(Asn) + 3 L-Cysteinyl-tRNA(Cys) + 15 L-Glutaminyl-tRNA(Gln) + 31 Glycyl-tRNA(Gly) + 7 L-Histidyl-tRNA(His) + 34 L-Isoleucyl-tRNA(Ile) + 40 L-Leucyl-tRNA(Leu) + 24 L-Lysine-tRNA (Lys) + 7 L-Methionyl-tRNA (Met) + 17 L-Phenylalanyl-tRNA(Phe) + 9 L-Prolyl-tRNA(Pro) + 37 L-Seryl-tRNA(Ser) + 16 L-Threonyl-tRNA(Thr) + 2 L-Tryptophanyl-tRNA(Trp) + 22 L-Valyl-tRNA(Val) + 27 L-Aspartyl-tRNA(Asp) + 21 L-Glutamyl-tRNA(Glu) => 1562 H+ + 1562 Phosphate + 781 ADP + 781 GDP + 13 tRNA(Tyr) + 28 tRNA(Ala) + 12 tRNA(Arg) + 25 tRNA(Asn) + 3 tRNA(Cys) + 15 tRNA(Gln) + 31 tRNA(Gly) + 7 tRNA(His) + 34 tRNA(Ile) + 40 tRNA(Leu) + 24 tRNA(Lys) + 7 tRNA(Met) + 17 tRNA(Phe) + 9 tRNA(Pro) + 37 tRNA(Ser) + 16 tRNA(Thr) + 2 tRNA(Trp) + 22 tRNA(Val) + 27 tRNA(Asp) + 21 tRNA (Glu) + PAS_chr1-1_0324_peptide  (cytoplasm)

15258. r_PAS_chr1-1_0341_peptide_translation
   2154 H2O + 1077 ATP + 1077 GTP + 21 L-Tyrosyl-tRNA(Tyr) + 42 L-Alanyl-tRNA(Ala) + 17 L-Arginyl-tRNA(Arg) + 24 L-Asparaginyl-tRNA(Asn) + 4 L-Cysteinyl-tRNA(Cys) + 8 L-Glutaminyl-tRNA(Gln) + 45 Glycyl-tRNA(Gly) + 5 L-Histidyl-tRNA(His) + 63 L-Isoleucyl-tRNA(Ile) + 49 L-Leucyl-tRNA(Leu) + 20 L-Lysine-tRNA (Lys) + 10 L-Methionyl-tRNA (Met) + 42 L-Phenylalanyl-tRNA(Phe) + 23 L-Prolyl-tRNA(Pro) + 38 L-Seryl-tRNA(Ser) + 34 L-Threonyl-tRNA(Thr) + 21 L-Tryptophanyl-tRNA(Trp) + 33 L-Valyl-tRNA(Val) + 13 L-Aspartyl-tRNA(Asp) + 26 L-Glutamyl-tRNA(Glu) => 2154 H+ + 2154 Phosphate + 1077 ADP + 1077 GDP + 21 tRNA(Tyr) + 42 tRNA(Ala) + 17 tRNA(Arg) + 24 tRNA(Asn) + 4 tRNA(Cys) + 8 tRNA(Gln) + 45 tRNA(Gly) + 5 tRNA(His) + 63 tRNA(Ile) + 49 tRNA(Leu) + 20 tRNA(Lys) + 10 tRNA(Met) + 42 tRNA(Phe) + 23 tRNA(Pro) + 38 tRNA(Ser) + 34 tRNA(Thr) + 21 tRNA(Trp) + 33 tRNA(Val) + 13 tRNA(Asp) + 26 tRNA (Glu) + PAS_chr1-1_0341_peptide  (cytoplasm)

15259. r_PAS_chr1-1_0354_peptide_translation
   2102 H2O + 1051 ATP + 1051 GTP + 25 L-Tyrosyl-tRNA(Tyr) + 36 L-Alanyl-tRNA(Ala) + 27 L-Arginyl-tRNA(Arg) + 19 L-Asparaginyl-tRNA(Asn) + 14 L-Cysteinyl-tRNA(Cys) + 20 L-Glutaminyl-tRNA(Gln) + 35 Glycyl-tRNA(Gly) + 8 L-Histidyl-tRNA(His) + 31 L-Isoleucyl-tRNA(Ile) + 65 L-Leucyl-tRNA(Leu) + 21 L-Lysine-tRNA (Lys) + 20 L-Methionyl-tRNA (Met) + 30 L-Phenylalanyl-tRNA(Phe) + 11 L-Prolyl-tRNA(Pro) + 28 L-Seryl-tRNA(Ser) + 31 L-Threonyl-tRNA(Thr) + 15 L-Tryptophanyl-tRNA(Trp) + 42 L-Valyl-tRNA(Val) + 23 L-Aspartyl-tRNA(Asp) + 24 L-Glutamyl-tRNA(Glu) => 2102 H+ + 2102 Phosphate + 1051 ADP + 1051 GDP + 25 tRNA(Tyr) + 36 tRNA(Ala) + 27 tRNA(Arg) + 19 tRNA(Asn) + 14 tRNA(Cys) + 20 tRNA(Gln) + 35 tRNA(Gly) + 8 tRNA(His) + 31 tRNA(Ile) + 65 tRNA(Leu) + 21 tRNA(Lys) + 20 tRNA(Met) + 30 tRNA(Phe) + 11 tRNA(Pro) + 28 tRNA(Ser) + 31 tRNA(Thr) + 15 tRNA(Trp) + 42 tRNA(Val) + 23 tRNA(Asp) + 24 tRNA (Glu) + PAS_chr1-1_0354_peptide  (cytoplasm)

15260. r_PAS_chr1-1_0357_peptide_translation
   1434 H2O + 717 ATP + 717 GTP + 17 L-Tyrosyl-tRNA(Tyr) + 25 L-Alanyl-tRNA(Ala) + 9 L-Arginyl-tRNA(Arg) + 19 L-Asparaginyl-tRNA(Asn) + 9 L-Cysteinyl-tRNA(Cys) + 7 L-Glutaminyl-tRNA(Gln) + 37 Glycyl-tRNA(Gly) + 6 L-Histidyl-tRNA(His) + 24 L-Isoleucyl-tRNA(Ile) + 21 L-Leucyl-tRNA(Leu) + 32 L-Lysine-tRNA (Lys) + 9 L-Methionyl-tRNA (Met) + 16 L-Phenylalanyl-tRNA(Phe) + 15 L-Prolyl-tRNA(Pro) + 23 L-Seryl-tRNA(Ser) + 15 L-Threonyl-tRNA(Thr) + 6 L-Tryptophanyl-tRNA(Trp) + 22 L-Valyl-tRNA(Val) + 22 L-Aspartyl-tRNA(Asp) + 24 L-Glutamyl-tRNA(Glu) => 1434 H+ + 1434 Phosphate + 717 ADP + 717 GDP + 17 tRNA(Tyr) + 25 tRNA(Ala) + 9 tRNA(Arg) + 19 tRNA(Asn) + 9 tRNA(Cys) + 7 tRNA(Gln) + 37 tRNA(Gly) + 6 tRNA(His) + 24 tRNA(Ile) + 21 tRNA(Leu) + 32 tRNA(Lys) + 9 tRNA(Met) + 16 tRNA(Phe) + 15 tRNA(Pro) + 23 tRNA(Ser) + 15 tRNA(Thr) + 6 tRNA(Trp) + 22 tRNA(Val) + 22 tRNA(Asp) + 24 tRNA (Glu) + PAS_chr1-1_0357_peptide  (cytoplasm)

15261. r_PAS_chr1-1_0358_peptide_translation
   1618 H2O + 809 ATP + 809 GTP + 25 L-Tyrosyl-tRNA(Tyr) + 18 L-Alanyl-tRNA(Ala) + 19 L-Arginyl-tRNA(Arg) + 15 L-Asparaginyl-tRNA(Asn) + 4 L-Cysteinyl-tRNA(Cys) + 13 L-Glutaminyl-tRNA(Gln) + 19 Glycyl-tRNA(Gly) + 11 L-Histidyl-tRNA(His) + 26 L-Isoleucyl-tRNA(Ile) + 46 L-Leucyl-tRNA(Leu) + 26 L-Lysine-tRNA (Lys) + 13 L-Methionyl-tRNA (Met) + 31 L-Phenylalanyl-tRNA(Phe) + 15 L-Prolyl-tRNA(Pro) + 36 L-Seryl-tRNA(Ser) + 19 L-Threonyl-tRNA(Thr) + 12 L-Tryptophanyl-tRNA(Trp) + 23 L-Valyl-tRNA(Val) + 12 L-Aspartyl-tRNA(Asp) + 21 L-Glutamyl-tRNA(Glu) => 1618 H+ + 1618 Phosphate + 809 ADP + 809 GDP + 25 tRNA(Tyr) + 18 tRNA(Ala) + 19 tRNA(Arg) + 15 tRNA(Asn) + 4 tRNA(Cys) + 13 tRNA(Gln) + 19 tRNA(Gly) + 11 tRNA(His) + 26 tRNA(Ile) + 46 tRNA(Leu) + 26 tRNA(Lys) + 13 tRNA(Met) + 31 tRNA(Phe) + 15 tRNA(Pro) + 36 tRNA(Ser) + 19 tRNA(Thr) + 12 tRNA(Trp) + 23 tRNA(Val) + 12 tRNA(Asp) + 21 tRNA (Glu) + PAS_chr1-1_0358_peptide  (cytoplasm)

15262. r_PAS_chr1-1_0360_peptide_translation
   1242 H2O + 621 ATP + 621 GTP + 9 L-Tyrosyl-tRNA(Tyr) + 20 L-Alanyl-tRNA(Ala) + 11 L-Arginyl-tRNA(Arg) + 17 L-Asparaginyl-tRNA(Asn) + 2 L-Cysteinyl-tRNA(Cys) + 6 L-Glutaminyl-tRNA(Gln) + 21 Glycyl-tRNA(Gly) + 5 L-Histidyl-tRNA(His) + 22 L-Isoleucyl-tRNA(Ile) + 35 L-Leucyl-tRNA(Leu) + 25 L-Lysine-tRNA (Lys) + 5 L-Methionyl-tRNA (Met) + 8 L-Phenylalanyl-tRNA(Phe) + 18 L-Prolyl-tRNA(Pro) + 18 L-Seryl-tRNA(Ser) + 18 L-Threonyl-tRNA(Thr) + 7 L-Tryptophanyl-tRNA(Trp) + 21 L-Valyl-tRNA(Val) + 22 L-Aspartyl-tRNA(Asp) + 20 L-Glutamyl-tRNA(Glu) => 1242 H+ + 1242 Phosphate + 621 ADP + 621 GDP + 9 tRNA(Tyr) + 20 tRNA(Ala) + 11 tRNA(Arg) + 17 tRNA(Asn) + 2 tRNA(Cys) + 6 tRNA(Gln) + 21 tRNA(Gly) + 5 tRNA(His) + 22 tRNA(Ile) + 35 tRNA(Leu) + 25 tRNA(Lys) + 5 tRNA(Met) + 8 tRNA(Phe) + 18 tRNA(Pro) + 18 tRNA(Ser) + 18 tRNA(Thr) + 7 tRNA(Trp) + 21 tRNA(Val) + 22 tRNA(Asp) + 20 tRNA (Glu) + PAS_chr1-1_0360_peptide  (cytoplasm)

15263. r_PAS_chr1-1_0373_peptide_translation
   2970 H2O + 1485 ATP + 1485 GTP + 38 L-Tyrosyl-tRNA(Tyr) + 60 L-Alanyl-tRNA(Ala) + 32 L-Arginyl-tRNA(Arg) + 44 L-Asparaginyl-tRNA(Asn) + 7 L-Cysteinyl-tRNA(Cys) + 34 L-Glutaminyl-tRNA(Gln) + 28 Glycyl-tRNA(Gly) + 18 L-Histidyl-tRNA(His) + 42 L-Isoleucyl-tRNA(Ile) + 89 L-Leucyl-tRNA(Leu) + 74 L-Lysine-tRNA (Lys) + 11 L-Methionyl-tRNA (Met) + 37 L-Phenylalanyl-tRNA(Phe) + 20 L-Prolyl-tRNA(Pro) + 40 L-Seryl-tRNA(Ser) + 29 L-Threonyl-tRNA(Thr) + 5 L-Tryptophanyl-tRNA(Trp) + 37 L-Valyl-tRNA(Val) + 48 L-Aspartyl-tRNA(Asp) + 49 L-Glutamyl-tRNA(Glu) => 2970 H+ + 2970 Phosphate + 1485 ADP + 1485 GDP + 38 tRNA(Tyr) + 60 tRNA(Ala) + 32 tRNA(Arg) + 44 tRNA(Asn) + 7 tRNA(Cys) + 34 tRNA(Gln) + 28 tRNA(Gly) + 18 tRNA(His) + 42 tRNA(Ile) + 89 tRNA(Leu) + 74 tRNA(Lys) + 11 tRNA(Met) + 37 tRNA(Phe) + 20 tRNA(Pro) + 40 tRNA(Ser) + 29 tRNA(Thr) + 5 tRNA(Trp) + 37 tRNA(Val) + 48 tRNA(Asp) + 49 tRNA (Glu) + PAS_chr1-1_0373_peptide  (cytoplasm)

15264. r_PAS_chr1-1_0389_peptide_translation
   1866 H2O + 933 ATP + 933 GTP + 16 L-Tyrosyl-tRNA(Tyr) + 32 L-Alanyl-tRNA(Ala) + 27 L-Arginyl-tRNA(Arg) + 16 L-Asparaginyl-tRNA(Asn) + 2 L-Cysteinyl-tRNA(Cys) + 14 L-Glutaminyl-tRNA(Gln) + 34 Glycyl-tRNA(Gly) + 10 L-Histidyl-tRNA(His) + 28 L-Isoleucyl-tRNA(Ile) + 53 L-Leucyl-tRNA(Leu) + 28 L-Lysine-tRNA (Lys) + 15 L-Methionyl-tRNA (Met) + 18 L-Phenylalanyl-tRNA(Phe) + 12 L-Prolyl-tRNA(Pro) + 36 L-Seryl-tRNA(Ser) + 28 L-Threonyl-tRNA(Thr) + 5 L-Tryptophanyl-tRNA(Trp) + 22 L-Valyl-tRNA(Val) + 32 L-Aspartyl-tRNA(Asp) + 38 L-Glutamyl-tRNA(Glu) => 1866 H+ + 1866 Phosphate + 933 ADP + 933 GDP + 16 tRNA(Tyr) + 32 tRNA(Ala) + 27 tRNA(Arg) + 16 tRNA(Asn) + 2 tRNA(Cys) + 14 tRNA(Gln) + 34 tRNA(Gly) + 10 tRNA(His) + 28 tRNA(Ile) + 53 tRNA(Leu) + 28 tRNA(Lys) + 15 tRNA(Met) + 18 tRNA(Phe) + 12 tRNA(Pro) + 36 tRNA(Ser) + 28 tRNA(Thr) + 5 tRNA(Trp) + 22 tRNA(Val) + 32 tRNA(Asp) + 38 tRNA (Glu) + PAS_chr1-1_0389_peptide  (cytoplasm)

15265. r_PAS_chr1-1_0390_peptide_translation
   2210 H2O + 1105 ATP + 1105 GTP + 22 L-Tyrosyl-tRNA(Tyr) + 50 L-Alanyl-tRNA(Ala) + 29 L-Arginyl-tRNA(Arg) + 10 L-Asparaginyl-tRNA(Asn) + 9 L-Cysteinyl-tRNA(Cys) + 21 L-Glutaminyl-tRNA(Gln) + 39 Glycyl-tRNA(Gly) + 9 L-Histidyl-tRNA(His) + 27 L-Isoleucyl-tRNA(Ile) + 62 L-Leucyl-tRNA(Leu) + 41 L-Lysine-tRNA (Lys) + 9 L-Methionyl-tRNA (Met) + 22 L-Phenylalanyl-tRNA(Phe) + 23 L-Prolyl-tRNA(Pro) + 31 L-Seryl-tRNA(Ser) + 36 L-Threonyl-tRNA(Thr) + 4 L-Tryptophanyl-tRNA(Trp) + 31 L-Valyl-tRNA(Val) + 31 L-Aspartyl-tRNA(Asp) + 46 L-Glutamyl-tRNA(Glu) => 2210 H+ + 2210 Phosphate + 1105 ADP + 1105 GDP + 22 tRNA(Tyr) + 50 tRNA(Ala) + 29 tRNA(Arg) + 10 tRNA(Asn) + 9 tRNA(Cys) + 21 tRNA(Gln) + 39 tRNA(Gly) + 9 tRNA(His) + 27 tRNA(Ile) + 62 tRNA(Leu) + 41 tRNA(Lys) + 9 tRNA(Met) + 22 tRNA(Phe) + 23 tRNA(Pro) + 31 tRNA(Ser) + 36 tRNA(Thr) + 4 tRNA(Trp) + 31 tRNA(Val) + 31 tRNA(Asp) + 46 tRNA (Glu) + PAS_chr1-1_0390_peptide  (cytoplasm)

15266. r_PAS_chr1-1_0391_peptide_translation
   2714 H2O + 1357 ATP + 1357 GTP + 20 L-Tyrosyl-tRNA(Tyr) + 51 L-Alanyl-tRNA(Ala) + 28 L-Arginyl-tRNA(Arg) + 26 L-Asparaginyl-tRNA(Asn) + 12 L-Cysteinyl-tRNA(Cys) + 25 L-Glutaminyl-tRNA(Gln) + 34 Glycyl-tRNA(Gly) + 10 L-Histidyl-tRNA(His) + 41 L-Isoleucyl-tRNA(Ile) + 58 L-Leucyl-tRNA(Leu) + 61 L-Lysine-tRNA (Lys) + 13 L-Methionyl-tRNA (Met) + 28 L-Phenylalanyl-tRNA(Phe) + 36 L-Prolyl-tRNA(Pro) + 43 L-Seryl-tRNA(Ser) + 37 L-Threonyl-tRNA(Thr) + 12 L-Tryptophanyl-tRNA(Trp) + 48 L-Valyl-tRNA(Val) + 48 L-Aspartyl-tRNA(Asp) + 47 L-Glutamyl-tRNA(Glu) => 2714 H+ + 2714 Phosphate + 1357 ADP + 1357 GDP + 20 tRNA(Tyr) + 51 tRNA(Ala) + 28 tRNA(Arg) + 26 tRNA(Asn) + 12 tRNA(Cys) + 25 tRNA(Gln) + 34 tRNA(Gly) + 10 tRNA(His) + 41 tRNA(Ile) + 58 tRNA(Leu) + 61 tRNA(Lys) + 13 tRNA(Met) + 28 tRNA(Phe) + 36 tRNA(Pro) + 43 tRNA(Ser) + 37 tRNA(Thr) + 12 tRNA(Trp) + 48 tRNA(Val) + 48 tRNA(Asp) + 47 tRNA (Glu) + PAS_chr1-1_0391_peptide  (cytoplasm)

15267. r_PAS_chr1-1_0392_peptide_translation
   1918 H2O + 959 ATP + 959 GTP + 9 L-Tyrosyl-tRNA(Tyr) + 14 L-Alanyl-tRNA(Ala) + 26 L-Arginyl-tRNA(Arg) + 15 L-Asparaginyl-tRNA(Asn) + 11 L-Cysteinyl-tRNA(Cys) + 22 L-Glutaminyl-tRNA(Gln) + 27 Glycyl-tRNA(Gly) + 13 L-Histidyl-tRNA(His) + 29 L-Isoleucyl-tRNA(Ile) + 44 L-Leucyl-tRNA(Leu) + 32 L-Lysine-tRNA (Lys) + 13 L-Methionyl-tRNA (Met) + 31 L-Phenylalanyl-tRNA(Phe) + 23 L-Prolyl-tRNA(Pro) + 44 L-Seryl-tRNA(Ser) + 27 L-Threonyl-tRNA(Thr) + 9 L-Tryptophanyl-tRNA(Trp) + 30 L-Valyl-tRNA(Val) + 25 L-Aspartyl-tRNA(Asp) + 35 L-Glutamyl-tRNA(Glu) => 1918 H+ + 1918 Phosphate + 959 ADP + 959 GDP + 9 tRNA(Tyr) + 14 tRNA(Ala) + 26 tRNA(Arg) + 15 tRNA(Asn) + 11 tRNA(Cys) + 22 tRNA(Gln) + 27 tRNA(Gly) + 13 tRNA(His) + 29 tRNA(Ile) + 44 tRNA(Leu) + 32 tRNA(Lys) + 13 tRNA(Met) + 31 tRNA(Phe) + 23 tRNA(Pro) + 44 tRNA(Ser) + 27 tRNA(Thr) + 9 tRNA(Trp) + 30 tRNA(Val) + 25 tRNA(Asp) + 35 tRNA (Glu) + PAS_chr1-1_0392_peptide  (cytoplasm)

15268. r_PAS_chr1-1_0393_peptide_translation
   3818 H2O + 1909 ATP + 1909 GTP + 52 L-Tyrosyl-tRNA(Tyr) + 51 L-Alanyl-tRNA(Ala) + 43 L-Arginyl-tRNA(Arg) + 56 L-Asparaginyl-tRNA(Asn) + 13 L-Cysteinyl-tRNA(Cys) + 32 L-Glutaminyl-tRNA(Gln) + 49 Glycyl-tRNA(Gly) + 19 L-Histidyl-tRNA(His) + 65 L-Isoleucyl-tRNA(Ile) + 85 L-Leucyl-tRNA(Leu) + 55 L-Lysine-tRNA (Lys) + 24 L-Methionyl-tRNA (Met) + 62 L-Phenylalanyl-tRNA(Phe) + 40 L-Prolyl-tRNA(Pro) + 64 L-Seryl-tRNA(Ser) + 42 L-Threonyl-tRNA(Thr) + 13 L-Tryptophanyl-tRNA(Trp) + 66 L-Valyl-tRNA(Val) + 53 L-Aspartyl-tRNA(Asp) + 70 L-Glutamyl-tRNA(Glu) => 3818 H+ + 3818 Phosphate + 1909 ADP + 1909 GDP + 52 tRNA(Tyr) + 51 tRNA(Ala) + 43 tRNA(Arg) + 56 tRNA(Asn) + 13 tRNA(Cys) + 32 tRNA(Gln) + 49 tRNA(Gly) + 19 tRNA(His) + 65 tRNA(Ile) + 85 tRNA(Leu) + 55 tRNA(Lys) + 24 tRNA(Met) + 62 tRNA(Phe) + 40 tRNA(Pro) + 64 tRNA(Ser) + 42 tRNA(Thr) + 13 tRNA(Trp) + 66 tRNA(Val) + 53 tRNA(Asp) + 70 tRNA (Glu) + PAS_chr1-1_0393_peptide  (cytoplasm)

15269. r_PAS_chr1-1_0394_peptide_translation
   2150 H2O + 1075 ATP + 1075 GTP + 18 L-Tyrosyl-tRNA(Tyr) + 31 L-Alanyl-tRNA(Ala) + 20 L-Arginyl-tRNA(Arg) + 28 L-Asparaginyl-tRNA(Asn) + 5 L-Cysteinyl-tRNA(Cys) + 22 L-Glutaminyl-tRNA(Gln) + 18 Glycyl-tRNA(Gly) + 7 L-Histidyl-tRNA(His) + 40 L-Isoleucyl-tRNA(Ile) + 63 L-Leucyl-tRNA(Leu) + 30 L-Lysine-tRNA (Lys) + 7 L-Methionyl-tRNA (Met) + 33 L-Phenylalanyl-tRNA(Phe) + 25 L-Prolyl-tRNA(Pro) + 54 L-Seryl-tRNA(Ser) + 38 L-Threonyl-tRNA(Thr) + 2 L-Tryptophanyl-tRNA(Trp) + 36 L-Valyl-tRNA(Val) + 34 L-Aspartyl-tRNA(Asp) + 26 L-Glutamyl-tRNA(Glu) => 2150 H+ + 2150 Phosphate + 1075 ADP + 1075 GDP + 18 tRNA(Tyr) + 31 tRNA(Ala) + 20 tRNA(Arg) + 28 tRNA(Asn) + 5 tRNA(Cys) + 22 tRNA(Gln) + 18 tRNA(Gly) + 7 tRNA(His) + 40 tRNA(Ile) + 63 tRNA(Leu) + 30 tRNA(Lys) + 7 tRNA(Met) + 33 tRNA(Phe) + 25 tRNA(Pro) + 54 tRNA(Ser) + 38 tRNA(Thr) + 2 tRNA(Trp) + 36 tRNA(Val) + 34 tRNA(Asp) + 26 tRNA (Glu) + PAS_chr1-1_0394_peptide  (cytoplasm)

15270. r_PAS_chr1-1_0395_peptide_translation
   2634 H2O + 1317 ATP + 1317 GTP + 19 L-Tyrosyl-tRNA(Tyr) + 18 L-Alanyl-tRNA(Ala) + 18 L-Arginyl-tRNA(Arg) + 44 L-Asparaginyl-tRNA(Asn) + L-Cysteinyl-tRNA(Cys) + 14 L-Glutaminyl-tRNA(Gln) + 37 Glycyl-tRNA(Gly) + 19 L-Histidyl-tRNA(His) + 50 L-Isoleucyl-tRNA(Ile) + 60 L-Leucyl-tRNA(Leu) + 31 L-Lysine-tRNA (Lys) + 13 L-Methionyl-tRNA (Met) + 33 L-Phenylalanyl-tRNA(Phe) + 42 L-Prolyl-tRNA(Pro) + 59 L-Seryl-tRNA(Ser) + 39 L-Threonyl-tRNA(Thr) + 16 L-Tryptophanyl-tRNA(Trp) + 45 L-Valyl-tRNA(Val) + 53 L-Aspartyl-tRNA(Asp) + 47 L-Glutamyl-tRNA(Glu) => 2634 H+ + 2634 Phosphate + 1317 ADP + 1317 GDP + 19 tRNA(Tyr) + 18 tRNA(Ala) + 18 tRNA(Arg) + 44 tRNA(Asn) + tRNA(Cys) + 14 tRNA(Gln) + 37 tRNA(Gly) + 19 tRNA(His) + 50 tRNA(Ile) + 60 tRNA(Leu) + 31 tRNA(Lys) + 13 tRNA(Met) + 33 tRNA(Phe) + 42 tRNA(Pro) + 59 tRNA(Ser) + 39 tRNA(Thr) + 16 tRNA(Trp) + 45 tRNA(Val) + 53 tRNA(Asp) + 47 tRNA (Glu) + PAS_chr1-1_0395_peptide  (cytoplasm)